Fatty acid metabolism - Bubalus kerabau (carabao) (part 1 of 2)
KEGG pathway bke01212
Organism: Bubalus kerabau (carabao) (Eukaryotes > Animals > Mammals > Artiodactyla)
Derived from the reference map by orthology, which does not show that the pathway is active here.
Only part of this genome's gene assignments is listed here.
Class: Pathway map

Fatty acid biosynthesis, elongation (module M00083, complete in this genome)
1. Acetyl-[acyl-carrier protein] + Malonyl-[acyl-carrier protein] => Acetoacetyl-[acp]. Acetyl-[acyl-carrier protein] + Malonyl-[acyl-carrier protein] <=> Acetoacetyl-[acp] + CO2 + Acyl-carrier protein (R04355, EC 2.3.1.179, 2.3.1.85). Catalysed by fatty acid synthase, animal type: FASN (129648782); 3-oxoacyl-[acyl-carrier-protein] synthase II: OXSM (129642950).
2. Acetoacetyl-[acp] => (3R)-3-Hydroxybutanoyl-[acyl-carrier protein]. (3R)-3-Hydroxybutanoyl-[acyl-carrier protein] + NADP+ <=> Acetoacetyl-[acp] + NADPH + H+ (R04533, EC 2.3.1.85, 1.1.1.-). Catalysed by fatty acid synthase, animal type: FASN; carbonyl reductase 4 / 3-oxoacyl-[acyl-carrier protein] reductase beta subunit: CBR4 (129649791).
3. (3R)-3-Hydroxybutanoyl-[acyl-carrier protein] => But-2-enoyl-[acyl-carrier protein]. (3R)-3-Hydroxybutanoyl-[acyl-carrier protein] <=> But-2-enoyl-[acyl-carrier protein] + H2O (R04428, EC 2.3.1.85, 4.2.1.-). Catalysed by fatty acid synthase, animal type: FASN; 3-hydroxyacyl-thioester dehydratase, animal type: HTD2 (129634982).
4. But-2-enoyl-[acyl-carrier protein] => Butyryl-[acp]. Butyryl-[acp] + NADP+ <=> But-2-enoyl-[acyl-carrier protein] + NADPH + H+ (R04430, EC 2.3.1.85, 1.3.1.-). Catalysed by fatty acid synthase, animal type: FASN; mitochondrial enoyl-[acyl-carrier protein] reductase / trans-2-enoyl-CoA reductase: MECR (129646940).
5. Butyryl-[acp] + Malonyl-[acyl-carrier protein] => 3-Oxohexanoyl-[acp]. Butyryl-[acp] + Malonyl-[acyl-carrier protein] <=> 3-Oxohexanoyl-[acp] + CO2 + Acyl-carrier protein (R04952, EC 2.3.1.179, 2.3.1.85). Catalysed by fatty acid synthase, animal type: FASN; 3-oxoacyl-[acyl-carrier-protein] synthase II: OXSM.
6. 3-Oxohexanoyl-[acp] => (3R)-3-Hydroxyhexanoyl-[acyl-carrier protein]. (3R)-3-Hydroxyhexanoyl-[acyl-carrier protein] + NADP+ <=> 3-Oxohexanoyl-[acp] + NADPH + H+ (R04953, EC 2.3.1.85, 1.1.1.-). Catalysed by fatty acid synthase, animal type: FASN; carbonyl reductase 4 / 3-oxoacyl-[acyl-carrier protein] reductase beta subunit: CBR4.
7. (3R)-3-Hydroxyhexanoyl-[acyl-carrier protein] => trans-Hex-2-enoyl-[acp]. (3R)-3-Hydroxyhexanoyl-[acyl-carrier protein] <=> trans-Hex-2-enoyl-[acp] + H2O (R04954, EC 2.3.1.85, 4.2.1.-). Catalysed by fatty acid synthase, animal type: FASN; 3-hydroxyacyl-thioester dehydratase, animal type: HTD2.
8. trans-Hex-2-enoyl-[acp] => Hexanoyl-[acp]. Hexanoyl-[acp] + NADP+ <=> trans-Hex-2-enoyl-[acp] + NADPH + H+ (R04956, EC 2.3.1.85, 1.3.1.-). Catalysed by fatty acid synthase, animal type: FASN; mitochondrial enoyl-[acyl-carrier protein] reductase / trans-2-enoyl-CoA reductase: MECR.
9. Hexanoyl-[acp] + Malonyl-[acyl-carrier protein] => 3-Oxooctanoyl-[acp]. Hexanoyl-[acp] + Malonyl-[acyl-carrier protein] <=> 3-Oxooctanoyl-[acp] + CO2 + Acyl-carrier protein (R04957, EC 2.3.1.179, 2.3.1.85). Catalysed by fatty acid synthase, animal type: FASN; 3-oxoacyl-[acyl-carrier-protein] synthase II: OXSM.
10. 3-Oxooctanoyl-[acp] => (3R)-3-Hydroxyoctanoyl-[acyl-carrier protein]. (3R)-3-Hydroxyoctanoyl-[acyl-carrier protein] + NADP+ <=> 3-Oxooctanoyl-[acp] + NADPH + H+ (R04536, EC 2.3.1.85, 1.1.1.-). Catalysed by fatty acid synthase, animal type: FASN; carbonyl reductase 4 / 3-oxoacyl-[acyl-carrier protein] reductase beta subunit: CBR4.
11. (3R)-3-Hydroxyoctanoyl-[acyl-carrier protein] => trans-Oct-2-enoyl-[acp]. (3R)-3-Hydroxyoctanoyl-[acyl-carrier protein] <=> trans-Oct-2-enoyl-[acp] + H2O (R04537, EC 2.3.1.85, 4.2.1.-). Catalysed by fatty acid synthase, animal type: FASN; 3-hydroxyacyl-thioester dehydratase, animal type: HTD2.
12. trans-Oct-2-enoyl-[acp] => Octanoyl-[acp]. Octanoyl-[acp] + NADP+ <=> trans-Oct-2-enoyl-[acp] + NADPH + H+ (R04959, EC 2.3.1.85, 1.3.1.-). Catalysed by fatty acid synthase, animal type: FASN; mitochondrial enoyl-[acyl-carrier protein] reductase / trans-2-enoyl-CoA reductase: MECR.
13. Octanoyl-[acp] + Malonyl-[acyl-carrier protein] => 3-Oxodecanoyl-[acp]. Octanoyl-[acp] + Malonyl-[acyl-carrier protein] <=> 3-Oxodecanoyl-[acp] + CO2 + Acyl-carrier protein (R04960, EC 2.3.1.179, 2.3.1.85). Catalysed by fatty acid synthase, animal type: FASN; 3-oxoacyl-[acyl-carrier-protein] synthase II: OXSM.
14. 3-Oxodecanoyl-[acp] => (3R)-3-Hydroxydecanoyl-[acyl-carrier protein]. (3R)-3-Hydroxydecanoyl-[acyl-carrier protein] + NADP+ <=> 3-Oxodecanoyl-[acp] + NADPH (R04534, EC 2.3.1.85, 1.1.1.-). Catalysed by fatty acid synthase, animal type: FASN; carbonyl reductase 4 / 3-oxoacyl-[acyl-carrier protein] reductase beta subunit: CBR4.
15. (3R)-3-Hydroxydecanoyl-[acyl-carrier protein] => trans-Dec-2-enoyl-[acp]. (3R)-3-Hydroxydecanoyl-[acyl-carrier protein] <=> trans-Dec-2-enoyl-[acp] + H2O (R04535, EC 2.3.1.85, 4.2.1.-). Catalysed by fatty acid synthase, animal type: FASN; 3-hydroxyacyl-thioester dehydratase, animal type: HTD2.
16. trans-Dec-2-enoyl-[acp] => Decanoyl-[acp]. Decanoyl-[acp] + NADP+ <=> trans-Dec-2-enoyl-[acp] + NADPH + H+ (R04962, EC 2.3.1.85, 1.3.1.-). Catalysed by fatty acid synthase, animal type: FASN; mitochondrial enoyl-[acyl-carrier protein] reductase / trans-2-enoyl-CoA reductase: MECR.
17. Decanoyl-[acp] + Malonyl-[acyl-carrier protein] => 3-Oxododecanoyl-[acp]. Decanoyl-[acp] + Malonyl-[acyl-carrier protein] <=> 3-Oxododecanoyl-[acp] + CO2 + Acyl-carrier protein (R04963, EC 2.3.1.179, 2.3.1.85). Catalysed by fatty acid synthase, animal type: FASN; 3-oxoacyl-[acyl-carrier-protein] synthase II: OXSM.
18. 3-Oxododecanoyl-[acp] => (3R)-3-Hydroxydodecanoyl-[acyl-carrier protein]. (3R)-3-Hydroxydodecanoyl-[acyl-carrier protein] + NADP+ <=> 3-Oxododecanoyl-[acp] + NADPH + H+ (R04964, EC 2.3.1.85, 1.1.1.-). Catalysed by fatty acid synthase, animal type: FASN; carbonyl reductase 4 / 3-oxoacyl-[acyl-carrier protein] reductase beta subunit: CBR4.
19. (3R)-3-Hydroxydodecanoyl-[acyl-carrier protein] => trans-Dodec-2-enoyl-[acp]. (3R)-3-Hydroxydodecanoyl-[acyl-carrier protein] <=> trans-Dodec-2-enoyl-[acp] + H2O (R04965, EC 2.3.1.85, 4.2.1.-). Catalysed by fatty acid synthase, animal type: FASN; 3-hydroxyacyl-thioester dehydratase, animal type: HTD2.
20. trans-Dodec-2-enoyl-[acp] => Dodecanoyl-[acyl-carrier protein]. Dodecanoyl-[acyl-carrier protein] + NADP+ <=> trans-Dodec-2-enoyl-[acp] + NADPH + H+ (R04725, EC 2.3.1.85, 1.3.1.-). Catalysed by fatty acid synthase, animal type: FASN; mitochondrial enoyl-[acyl-carrier protein] reductase / trans-2-enoyl-CoA reductase: MECR.
21. Dodecanoyl-[acyl-carrier protein] + Malonyl-[acyl-carrier protein] => 3-Oxotetradecanoyl-[acp]. Dodecanoyl-[acyl-carrier protein] + Malonyl-[acyl-carrier protein] <=> 3-Oxotetradecanoyl-[acp] + CO2 + Acyl-carrier protein (R04726, EC 2.3.1.179, 2.3.1.85). Catalysed by fatty acid synthase, animal type: FASN; 3-oxoacyl-[acyl-carrier-protein] synthase II: OXSM.
22. 3-Oxotetradecanoyl-[acp] => (3R)-3-Hydroxytetradecanoyl-[acyl-carrier protein]. (3R)-3-Hydroxytetradecanoyl-[acyl-carrier protein] + NADP+ <=> 3-Oxotetradecanoyl-[acp] + NADPH + H+ (R04566, EC 2.3.1.85, 1.1.1.-). Catalysed by fatty acid synthase, animal type: FASN; carbonyl reductase 4 / 3-oxoacyl-[acyl-carrier protein] reductase beta subunit: CBR4.
23. (3R)-3-Hydroxytetradecanoyl-[acyl-carrier protein] => trans-Tetradec-2-enoyl-[acp]. (3R)-3-Hydroxytetradecanoyl-[acyl-carrier protein] <=> trans-Tetradec-2-enoyl-[acp] + H2O (R04568, EC 2.3.1.85, 4.2.1.-). Catalysed by fatty acid synthase, animal type: FASN; 3-hydroxyacyl-thioester dehydratase, animal type: HTD2.
24. trans-Tetradec-2-enoyl-[acp] => Tetradecanoyl-[acp]. Tetradecanoyl-[acp] + NADP+ <=> trans-Tetradec-2-enoyl-[acp] + NADPH + H+ (R04967, EC 2.3.1.85, 1.3.1.-). Catalysed by fatty acid synthase, animal type: FASN; mitochondrial enoyl-[acyl-carrier protein] reductase / trans-2-enoyl-CoA reductase: MECR.
25. Tetradecanoyl-[acp] + Malonyl-[acyl-carrier protein] => 3-Oxohexadecanoyl-[acp]. Tetradecanoyl-[acp] + Malonyl-[acyl-carrier protein] <=> 3-Oxohexadecanoyl-[acp] + CO2 + Acyl-carrier protein (R04968, EC 2.3.1.179, 2.3.1.85). Catalysed by fatty acid synthase, animal type: FASN; 3-oxoacyl-[acyl-carrier-protein] synthase II: OXSM.
26. 3-Oxohexadecanoyl-[acp] => (3R)-3-Hydroxypalmitoyl-[acyl-carrier protein]. (3R)-3-Hydroxypalmitoyl-[acyl-carrier protein] + NADP+ <=> 3-Oxohexadecanoyl-[acp] + NADPH + H+ (R04543, EC 2.3.1.85, 1.1.1.-). Catalysed by fatty acid synthase, animal type: FASN; carbonyl reductase 4 / 3-oxoacyl-[acyl-carrier protein] reductase beta subunit: CBR4.
27. (3R)-3-Hydroxypalmitoyl-[acyl-carrier protein] => trans-Hexadec-2-enoyl-[acp]. (3R)-3-Hydroxypalmitoyl-[acyl-carrier protein] <=> trans-Hexadec-2-enoyl-[acp] + H2O (R04544, EC 2.3.1.85, 4.2.1.-). Catalysed by fatty acid synthase, animal type: FASN; 3-hydroxyacyl-thioester dehydratase, animal type: HTD2.
28. trans-Hexadec-2-enoyl-[acp] => Hexadecanoyl-[acp]. Hexadecanoyl-[acp] + NADP+ <=> trans-Hexadec-2-enoyl-[acp] + NADPH + H+ (R04970, EC 2.3.1.85, 1.3.1.-). Catalysed by fatty acid synthase, animal type: FASN; mitochondrial enoyl-[acyl-carrier protein] reductase / trans-2-enoyl-CoA reductase: MECR.

beta-Oxidation (module M00087, complete in this genome)
1. Palmitoyl-CoA => trans-Hexadec-2-enoyl-CoA. Palmitoyl-CoA + FAD <=> trans-Hexadec-2-enoyl-CoA + FADH2 (R01279, EC 1.3.3.6, 1.3.8.7, 1.3.8.8, 1.3.8.9). Catalysed by acyl-CoA oxidase: ACOX1 (129648654), ACOX3 (129658148); acyl-CoA dehydrogenase: ACADM (129655247); long-chain-acyl-CoA dehydrogenase: ACADL (129646714); very long chain acyl-CoA dehydrogenase: ACADVL (129649371).
2. trans-Hexadec-2-enoyl-CoA <=> (S)-3-Hydroxyhexadecanoyl-CoA. (S)-3-Hydroxyhexadecanoyl-CoA <=> trans-Hexadec-2-enoyl-CoA + H2O (R04738, EC 4.2.1.17). Catalysed by enoyl-CoA hydratase: ECHS1 (129636691); enoyl-CoA hydratase / 3-hydroxyacyl-CoA dehydrogenase / 3,2-trans-enoyl-CoA isomerase: EHHADH (129643770); enoyl-CoA hydratase / long-chain 3-hydroxyacyl-CoA dehydrogenase: HADHA (129623377).
3. (S)-3-Hydroxyhexadecanoyl-CoA <=> 3-Oxopalmitoyl-CoA. (S)-3-Hydroxyhexadecanoyl-CoA + NAD+ <=> 3-Oxopalmitoyl-CoA + NADH + H+ (R04737, EC 1.1.1.211, 1.1.1.35). Catalysed by 3-hydroxyacyl-CoA dehydrogenase: HADH (129657583); enoyl-CoA hydratase / 3-hydroxyacyl-CoA dehydrogenase / 3,2-trans-enoyl-CoA isomerase: EHHADH; enoyl-CoA hydratase / long-chain 3-hydroxyacyl-CoA dehydrogenase: HADHA.
4. 3-Oxopalmitoyl-CoA <=> Tetradecanoyl-CoA + Acetyl-CoA. Tetradecanoyl-CoA + Acetyl-CoA <=> CoA + 3-Oxopalmitoyl-CoA (R03991, EC 2.3.1.16). Catalysed by acetyl-CoA acyltransferase 2: ACAA2 (129635989); acetyl-CoA acyltransferase: HADHB (129623378); acetyl-CoA acyltransferase 1: ACAA1 (129635532).
5. Tetradecanoyl-CoA => trans-Tetradec-2-enoyl-CoA. Tetradecanoyl-CoA + FAD <=> trans-Tetradec-2-enoyl-CoA + FADH2 (R03990, EC 1.3.3.6, 1.3.8.7, 1.3.8.8, 1.3.8.9). Catalysed by acyl-CoA oxidase: ACOX1, ACOX3; acyl-CoA dehydrogenase: ACADM; long-chain-acyl-CoA dehydrogenase: ACADL; very long chain acyl-CoA dehydrogenase: ACADVL.
6. trans-Tetradec-2-enoyl-CoA <=> (S)-3-Hydroxytetradecanoyl-CoA. (S)-3-Hydroxytetradecanoyl-CoA <=> trans-Tetradec-2-enoyl-CoA + H2O (R04740, EC 4.2.1.17). Catalysed by enoyl-CoA hydratase: ECHS1; enoyl-CoA hydratase / 3-hydroxyacyl-CoA dehydrogenase / 3,2-trans-enoyl-CoA isomerase: EHHADH; enoyl-CoA hydratase / long-chain 3-hydroxyacyl-CoA dehydrogenase: HADHA.
7. (S)-3-Hydroxytetradecanoyl-CoA <=> 3-Oxotetradecanoyl-CoA. (S)-3-Hydroxytetradecanoyl-CoA + NAD+ <=> 3-Oxotetradecanoyl-CoA + NADH (R04739, EC 1.1.1.211, 1.1.1.35). Catalysed by 3-hydroxyacyl-CoA dehydrogenase: HADH; enoyl-CoA hydratase / 3-hydroxyacyl-CoA dehydrogenase / 3,2-trans-enoyl-CoA isomerase: EHHADH; enoyl-CoA hydratase / long-chain 3-hydroxyacyl-CoA dehydrogenase: HADHA.
8. 3-Oxotetradecanoyl-CoA <=> Lauroyl-CoA + Acetyl-CoA. Lauroyl-CoA + Acetyl-CoA <=> CoA + 3-Oxotetradecanoyl-CoA (R03858, EC 2.3.1.16). Catalysed by acetyl-CoA acyltransferase 2: ACAA2; acetyl-CoA acyltransferase: HADHB; acetyl-CoA acyltransferase 1: ACAA1.
9. Lauroyl-CoA => 2-trans-Dodecenoyl-CoA. Lauroyl-CoA + FAD <=> 2-trans-Dodecenoyl-CoA + FADH2 (R03857, EC 1.3.3.6, 1.3.8.7, 1.3.8.8). Catalysed by acyl-CoA oxidase: ACOX1, ACOX3; acyl-CoA dehydrogenase: ACADM; long-chain-acyl-CoA dehydrogenase: ACADL.
10. 2-trans-Dodecenoyl-CoA <=> (S)-3-Hydroxydodecanoyl-CoA. (S)-3-Hydroxydodecanoyl-CoA <=> 2-trans-Dodecenoyl-CoA + H2O (R04170, EC 4.2.1.17). Catalysed by enoyl-CoA hydratase: ECHS1; enoyl-CoA hydratase / 3-hydroxyacyl-CoA dehydrogenase / 3,2-trans-enoyl-CoA isomerase: EHHADH; enoyl-CoA hydratase / long-chain 3-hydroxyacyl-CoA dehydrogenase: HADHA.
11. (S)-3-Hydroxydodecanoyl-CoA <=> 3-Oxododecanoyl-CoA. (S)-3-Hydroxydodecanoyl-CoA + NAD+ <=> 3-Oxododecanoyl-CoA + NADH + H+ (R04741, EC 1.1.1.211, 1.1.1.35). Catalysed by 3-hydroxyacyl-CoA dehydrogenase: HADH; enoyl-CoA hydratase / 3-hydroxyacyl-CoA dehydrogenase / 3,2-trans-enoyl-CoA isomerase: EHHADH; enoyl-CoA hydratase / long-chain 3-hydroxyacyl-CoA dehydrogenase: HADHA.
12. 3-Oxododecanoyl-CoA <=> Decanoyl-CoA + Acetyl-CoA. Decanoyl-CoA + Acetyl-CoA <=> CoA + 3-Oxododecanoyl-CoA (R04742, EC 2.3.1.16). Catalysed by acetyl-CoA acyltransferase 2: ACAA2; acetyl-CoA acyltransferase: HADHB; acetyl-CoA acyltransferase 1: ACAA1.
13. Decanoyl-CoA => trans-Dec-2-enoyl-CoA. Decanoyl-CoA + FAD <=> trans-Dec-2-enoyl-CoA + FADH2 (R04754, EC 1.3.3.6, 1.3.8.7, 1.3.8.8). Catalysed by acyl-CoA oxidase: ACOX1, ACOX3; acyl-CoA dehydrogenase: ACADM; long-chain-acyl-CoA dehydrogenase: ACADL.
14. trans-Dec-2-enoyl-CoA <=> (S)-Hydroxydecanoyl-CoA. (S)-Hydroxydecanoyl-CoA <=> trans-Dec-2-enoyl-CoA + H2O (R04744, EC 4.2.1.17). Catalysed by enoyl-CoA hydratase: ECHS1; enoyl-CoA hydratase / 3-hydroxyacyl-CoA dehydrogenase / 3,2-trans-enoyl-CoA isomerase: EHHADH; enoyl-CoA hydratase / long-chain 3-hydroxyacyl-CoA dehydrogenase: HADHA.
15. (S)-Hydroxydecanoyl-CoA <=> 3-Oxodecanoyl-CoA. (S)-Hydroxydecanoyl-CoA + NAD+ <=> 3-Oxodecanoyl-CoA + NADH + H+ (R04743, EC 1.1.1.211, 1.1.1.35). Catalysed by 3-hydroxyacyl-CoA dehydrogenase: HADH; enoyl-CoA hydratase / 3-hydroxyacyl-CoA dehydrogenase / 3,2-trans-enoyl-CoA isomerase: EHHADH; enoyl-CoA hydratase / long-chain 3-hydroxyacyl-CoA dehydrogenase: HADHA.
16. 3-Oxodecanoyl-CoA <=> Octanoyl-CoA + Acetyl-CoA. Octanoyl-CoA + Acetyl-CoA <=> CoA + 3-Oxodecanoyl-CoA (R03778, EC 2.3.1.16). Catalysed by acetyl-CoA acyltransferase 2: ACAA2; acetyl-CoA acyltransferase: HADHB; acetyl-CoA acyltransferase 1: ACAA1.
17. Octanoyl-CoA => trans-Oct-2-enoyl-CoA. Octanoyl-CoA + FAD <=> trans-Oct-2-enoyl-CoA + FADH2 (R03777, EC 1.3.3.6, 1.3.8.7, 1.3.8.8). Catalysed by acyl-CoA oxidase: ACOX1, ACOX3; acyl-CoA dehydrogenase: ACADM; long-chain-acyl-CoA dehydrogenase: ACADL.
18. trans-Oct-2-enoyl-CoA <=> (S)-3-Hydroxyoctanoyl-CoA. (S)-3-Hydroxyoctanoyl-CoA <=> trans-Oct-2-enoyl-CoA + H2O (R04746, EC 4.2.1.17). Catalysed by enoyl-CoA hydratase: ECHS1; enoyl-CoA hydratase / 3-hydroxyacyl-CoA dehydrogenase / 3,2-trans-enoyl-CoA isomerase: EHHADH; enoyl-CoA hydratase / long-chain 3-hydroxyacyl-CoA dehydrogenase: HADHA.
19. (S)-3-Hydroxyoctanoyl-CoA <=> 3-Oxooctanoyl-CoA. (S)-3-Hydroxyoctanoyl-CoA + NAD+ <=> 3-Oxooctanoyl-CoA + NADH + H+ (R04745, EC 1.1.1.211, 1.1.1.35). Catalysed by 3-hydroxyacyl-CoA dehydrogenase: HADH; enoyl-CoA hydratase / 3-hydroxyacyl-CoA dehydrogenase / 3,2-trans-enoyl-CoA isomerase: EHHADH; enoyl-CoA hydratase / long-chain 3-hydroxyacyl-CoA dehydrogenase: HADHA.
20. 3-Oxooctanoyl-CoA <=> Hexanoyl-CoA + Acetyl-CoA. Hexanoyl-CoA + Acetyl-CoA <=> CoA + 3-Oxooctanoyl-CoA (R04747, EC 2.3.1.16). Catalysed by acetyl-CoA acyltransferase 2: ACAA2; acetyl-CoA acyltransferase: HADHB; acetyl-CoA acyltransferase 1: ACAA1.
21. Hexanoyl-CoA => trans-Hex-2-enoyl-CoA. Hexanoyl-CoA + FAD <=> trans-Hex-2-enoyl-CoA + FADH2 (R04751, EC 1.3.3.6, 1.3.8.1, 1.3.8.5, 1.3.8.7, 1.3.8.8). Catalysed by acyl-CoA oxidase: ACOX1, ACOX3; butyryl-CoA dehydrogenase: ACADS (129630186); acyl-CoA dehydrogenase: ACADM; long-chain-acyl-CoA dehydrogenase: ACADL; short-chain 2-methylacyl-CoA dehydrogenase: ACADSB (129636478).
22. trans-Hex-2-enoyl-CoA <=> (S)-Hydroxyhexanoyl-CoA. (S)-Hydroxyhexanoyl-CoA <=> trans-Hex-2-enoyl-CoA + H2O (R04749, EC 4.2.1.17). Catalysed by enoyl-CoA hydratase: ECHS1; enoyl-CoA hydratase / 3-hydroxyacyl-CoA dehydrogenase / 3,2-trans-enoyl-CoA isomerase: EHHADH; enoyl-CoA hydratase / long-chain 3-hydroxyacyl-CoA dehydrogenase: HADHA.
23. (S)-Hydroxyhexanoyl-CoA <=> 3-Oxohexanoyl-CoA. (S)-Hydroxyhexanoyl-CoA + NAD+ <=> 3-Oxohexanoyl-CoA + NADH + H+ (R04748, EC 1.1.1.211, 1.1.1.35). Catalysed by 3-hydroxyacyl-CoA dehydrogenase: HADH; enoyl-CoA hydratase / 3-hydroxyacyl-CoA dehydrogenase / 3,2-trans-enoyl-CoA isomerase: EHHADH; enoyl-CoA hydratase / long-chain 3-hydroxyacyl-CoA dehydrogenase: HADHA.
